Model Exported from COBRA Toolbox (emilpaulitz/PCM): MetaCyc:1,4-dihydroxy-2-naphthoate biosynthesis II (plants)
Organism: Arabidopsis thaliana
6 reactions and 5 genes.

1. 4-(2-carboxyphenyl)-4-oxobutanoyl-CoA dehydratase (cyclizing), EC 4.1.3.36
   2-Succinylbenzoyl-CoA → H2O, water + 1,4-Dihydroxy-2-naphthoyl-CoA  (chloroplast)
   Genes: GRMZM2G060156_T01.CDS or GRMZM2G060156_T02.CDS
   Note: Evidence and GPR from Uniprot or BRENDA

2. 1,4-dihydroxy-2-naphthoyl-CoA hydrolase, EC 3.1.2.28
   H2O, water + 1,4-Dihydroxy-2-naphthoyl-CoA ⇌ Coenzyme A + 4 H+, proton + 1,4-Dihydroxy-2-naphthoate  (chloroplast)
   Genes: unknown gene

3. chorismate hydroxymutase, EC 5.4.4.2
   2 H+, proton + Chorismate ⇌ Isochorismate  (chloroplast)
   Genes: ICS2 [At1g18870] or EDS16 [At1g74710]

4. 2-succinyl-5-enolpyruvyl-6-hydroxy-3-cyclohexene-1-carboxylate synthase, EC 2.2.1.9
   alpha-Ketoglutarate, 2-Oxoglutarate + 2 H+, proton + Isochorismate → CO2, carbon dioxide + 2-Succinyl-5-enolpyruvyl-6-hydroxy-3-cyclohexene-1-carboxylate  (chloroplast)
   Genes: At1g68890/At1g68900
   Note: Imported from aragem model, gpr from Uniprot

5. 2-succinyl-6-hydroxy-2,4-cyclohexadiene-1-carboxylate synthase, EC 4.2.99.20
   2-Succinyl-5-enolpyruvyl-6-hydroxy-3-cyclohexene-1-carboxylate → Pyruvate + H+, proton + (1R,6R)-6-Hydroxy-2-succinylcyclohexa-2,4-diene-1-carboxylate  (chloroplast)
   Genes: At1g68890/At1g68900
   Note: Imported from aragem model, gpr from Uniprot

6. (1R,6R)-6-hydroxy-2-succinylcyclohexa-2,4-diene-1-carboxylate hydrolyase (2-succinylbenzoate-forming), EC 4.2.1.113
   (1R,6R)-6-Hydroxy-2-succinylcyclohexa-2,4-diene-1-carboxylate → H2O, water + 2-Succinylbenzoate  (chloroplast)
   Genes: At1g68890/At1g68900
   Note: Imported from aragem model, gpr from Uniprot